nitric oxide biosynthesis I (plants) in an organism or community that the file does not name
Subsystem of LPlantarum (Anna-cell/mimeco), a genome-scale metabolic model of an organism or community that the file does not name. It holds 4 reactions and 1 gene.

1. L-Arginine,NADPH:oxygen oxidoreductase (nitric-oxide-forming), EC 1.14.13.39
   3 O2 + NADPH + 2 L-Arginine => 2 H2O + H+ + NADP + 2 Citrulline + 2 NO  (cytosol)
   Genes: WP_003640288.1

2. L-Arginine,NADPH:oxygen oxidoreductase (N-(omega)-hydroxyarginine-forming), EC 1.14.13.39
   H+ + O2 + NADPH + L-Arginine => H2O + NADP + N-(omega)-Hydroxyarginine  (cytosol)
   Genes: WP_003640288.1
   MetaNetX MNXR106582

3. N-(omega)-Hydroxyarginine,NADPH:oxygen oxidoreductase, EC 1.14.13.39
   2 O2 + NADPH + 2 N-(omega)-Hydroxyarginine => 2 H2O + H+ + NADP + 2 Citrulline + 2 NO  (cytosol)
   Genes: WP_003640288.1

4. L-Arginine,NADPH:oxygen oxidoreductase (nitric-oxide-forming), EC 1.14.13.39
   H+ + 4 O2 + 3 NADPH + 2 L-Arginine => 4 H2O + 3 NADP + 2 Citrulline + 2 NO  (cytosol)
   Genes: WP_003640288.1